Cardiolipin Biosynthesis CL(22:5(4Z,7Z,10Z,13Z,16Z)/16:1(9Z)/18:4(6Z,9Z,12Z,15Z)/18:4(6Z,9Z,12Z,15Z)) (SMP0316888)

Organism: Mus musculus
Category: Metabolite Pathway / Metabolic

Reactions among these elements
1. Dihydroxyacetone phosphate + NADH => Glycerol 3-phosphate + NAD; catalysed by Glycerol-3-phosphate dehydrogenase [NAD(+)], cytoplasmic (Gpd1)
2. Osbondoyl-CoA + Glycerol 3-phosphate => Coenzyme A + LysoPA(22:5(4Z,7Z,10Z,13Z,16Z)/0:0); catalysed by Glycerol-3-phosphate acyltransferase (Gpam)
3. LysoPA(22:5(4Z,7Z,10Z,13Z,16Z)/0:0) + Palmitoleyl-CoA => PA(22:5(4Z,7Z,10Z,13Z,16Z)/16:1(9Z)) + Coenzyme A; catalysed by 1-Acyl-sn-glycerol-3-phosphate acyltransferase epsilon (Agpat5)
4. Cytidine triphosphate + PA(22:5(4Z,7Z,10Z,13Z,16Z)/16:1(9Z)) => Pyrophosphate + CDP-DG(22:5(4Z,7Z,10Z,13Z,16Z)/16:1(9Z)); catalysed by Phosphatidate cytidylyltransferase 2 (Cds2)
5. CDP-DG(22:5(4Z,7Z,10Z,13Z,16Z)/16:1(9Z)) + Glycerol 3-phosphate => PGP(22:5(4Z,7Z,10Z,13Z,16Z)/16:1(9Z)) + Cytidine monophosphate; catalysed by CDP-diacylglycerol--glycerol-3-phosphate 3-phosphatidyltransferase, mitochondrial (Pgs1)

Proteins
Glycerol-3-phosphate dehydrogenase [NAD(+)], cytoplasmic (Gpd1, P13707); Glycerol-3-phosphate dehydrogenase [NAD(+)], cytoplasmic (Gpd1, Q5DTS5); 1-Acyl-sn-glycerol-3-phosphate acyltransferase epsilon (Agpat5, Q9D1E8); 1-acyl-sn-glycerol-3-phosphate acyltransferase epsilon (Agpat5, Q8CGN6); Phosphatidate cytidylyltransferase 2 (Cds2, Q99L43); Phosphatidate cytidylyltransferase 2 (Cds2, Q6NSU1); CDP-diacylglycerol--glycerol-3-phosphate 3-phosphatidyltransferase, mitochondrial (Pgs1, Q8BHF7); CDP-diacylglycerol--glycerol-3-phosphate 3-phosphatidyltransferase, mitochondrial (Pgs1, Q8R4R7); Phosphatidylglycerophosphatase and protein-tyrosine phosphatase 1 (Ptpmt1, Q66GT5); Phosphatidylglycerophosphatase and protein-tyrosine phosphatase 1 (Ptpmt1, Q9D622); Glycerol-3-phosphate acyltransferase; Cardiolipin synthase

Genes in the diagram
Gpam, Crls1

Metabolites
CDP-DG(22:5(4Z,7Z,10Z,13Z,16Z)/16:1(9Z)); Coenzyme A; Cytidine monophosphate; Cytidine triphosphate; Dihydroxyacetone phosphate; Glycerol 3-phosphate; Hydrogen Ion; LysoPA(22:5(4Z,7Z,10Z,13Z,16Z)/0:0); NAD; NADH; Osbondoyl-CoA; PA(22:5(4Z,7Z,10Z,13Z,16Z)/16:1(9Z)); Palmitoleyl-CoA; PG(16:0/16:0); PGP(22:5(4Z,7Z,10Z,13Z,16Z)/16:1(9Z)); Phosphate; Pyrophosphate; Water

Description
Cardiolipin (CL) is an important component of the inner mitochondrial membrane where it constitutes about 20% of the total lipid composition. It is essential for the optimal function of numerous enzymes that are involved in mitochondrial energy metabolism (Wikipedia). Cardiolipin biosynthesis occurs mainly in the mitochondria, but there also exists an alternative synthesis route for CDP-diacylglycerol that takes place in the endoplasmic reticulum. This second route may supplement this pathway. All membrane-localized enzymes are coloured dark green in the image. First, dihydroxyacetone phosphate (or glycerone phosphate) from glycolysis is used by the cytosolic enzyme glycerol-3-phosphate dehydrogenase [NAD(+)] to synthesize sn-glycerol 3-phosphate. Second, the mitochondrial outer membrane enzyme glycerol-3-phosphate acyltransferase esterifies an acyl-group to the sn-1 position of sn-glycerol 3-phosphate to form 1-acyl-sn-glycerol 3-phosphate (lysophosphatidic acid or LPA). Third, the enzyme 1-acyl-sn-glycerol-3-phosphate acyltransferase converts LPA into phosphatidic acid (PA or 1,2-diacyl-sn-glycerol 3-phosphate) by esterifying an acyl-group to the sn-2 position of the glycerol backbone. PA is then transferred to the inner mitochondrial membrane to continue cardiolipin synthesis. Fourth, magnesium-dependent phosphatidate cytidylyltransferase catalyzes the conversion of PA into CDP-diacylglycerol. Fifth, CDP-diacylglycerol--glycerol-3-phosphate 3-phosphatidyltransferase synthesizes phosphatidylglycerophosphate (PGP). Sixth, phosphatidylglycerophosphatase and protein-tyrosine phosphatase dephosphorylates PGP to form phosphatidylglycerol (PG). Last, cardiolipin synthase catalyzes the synthesis of cardiolipin by transferring a phosphatidyl group from a second CDP-diacylglycerol to PG. It requires a divalent metal cation cofactor.

References
PMID 3027100, PMID 3755721, PMID 3015943, PMID 1721057, PMID 16682971, PMID 16141072